A KEGG organism pathway
Organism: Candidatus Mycobacterium wuenschmannii (Prokaryotes > Bacteria > Actinomycetota > Mycobacterium) (part 4 of 8)
Genes are placed on KEGG's reference pathway by orthology. The organism may not use every step.

[Reaction sequence 51]
1) Propanoyl-CoA <=> (S)-Methylmalonyl-CoA. ATP + Propanoyl-CoA + HCO3- <=> ADP + Orthophosphate + (S)-Methylmalonyl-CoA (R01859, EC 6.4.1.3). Catalysed by acetyl-CoA/propionyl-CoA/long-chain acyl-CoA carboxylase, biotin carboxylase, biotin carboxyl carrier protein: PT015_23650; acetyl-CoA/propionyl-CoA carboxylase carboxyl transferase subunit: PT015_07485; propionyl-CoA/long-chain acyl-CoA carboxylase carboxyl transferase subunit: PT015_23680; acyl-CoA carboxylase epsilon subunit: PT015_23675.
2) (S)-Methylmalonyl-CoA <=> (R)-Methylmalonyl-CoA. (R)-Methylmalonyl-CoA <=> (S)-Methylmalonyl-CoA (R02765, EC 5.1.99.1). Catalysed by methylmalonyl-CoA/ethylmalonyl-CoA epimerase: mce (PT015_09675).
3) (R)-Methylmalonyl-CoA <=> Succinyl-CoA (R00833, EC 5.4.99.2). Catalysed by methylmalonyl-CoA mutase: mutA (PT015_04210), scpA (PT015_04215); methylmalonyl-CoA mutase, N-terminal domain: PT015_01325; methylmalonyl-CoA mutase, C-terminal domain: PT015_01330.

[Reaction sequence 52]
1) Pyruvate + Thiamin diphosphate => 2-(alpha-Hydroxyethyl)thiamine diphosphate. Pyruvate + Thiamin diphosphate <=> 2-(alpha-Hydroxyethyl)thiamine diphosphate + CO2 (R00014, EC 1.2.4.1, 2.2.1.6). Catalysed by pyruvate dehydrogenase E1 component: aceE (PT015_07455); acetolactate synthase I/II/III large subunit: PT015_01465, PT015_15250, PT015_18650, PT015_19565; acetolactate synthase I/III small subunit: ilvN.
2) 2-(alpha-Hydroxyethyl)thiamine diphosphate + Enzyme N6-(lipoyl)lysine <=> [Dihydrolipoyllysine-residue acetyltransferase] S-acetyldihydrolipoyllysine + Thiamin diphosphate (R03270, EC 1.2.4.1). Catalysed by pyruvate dehydrogenase E1 component: aceE.
3) [Dihydrolipoyllysine-residue acetyltransferase] S-acetyldihydrolipoyllysine => Acetyl-CoA + Enzyme N6-(dihydrolipoyl)lysine. Acetyl-CoA + Enzyme N6-(dihydrolipoyl)lysine <=> CoA + [Dihydrolipoyllysine-residue acetyltransferase] S-acetyldihydrolipoyllysine (R02569, EC 2.3.1.12). Catalysed by pyruvate dehydrogenase E2 component (dihydrolipoyllysine-residue acetyltransferase): sucB (PT015_07230).
Alternative to steps 1-3: Pyruvate <=> Acetyl-CoA. Pyruvate + CoA + NAD+ <=> Acetyl-CoA + CO2 + NADH + H+ (R00209, EC 1.2.1.104). Catalysed by pyruvate dehydrogenase E1 component: aceE; dihydrolipoyl dehydrogenase: lpdA; pyruvate dehydrogenase E2 component (dihydrolipoyllysine-residue acetyltransferase): sucB. Alternatively: 2 Reduced ferredoxin + Acetyl-CoA + CO2 + 2 H+ <=> 2 Oxidized ferredoxin + Pyruvate + CoA (R01196, EC 1.2.7.11). Catalysed by 2-oxoglutarate/2-oxoacid ferredoxin oxidoreductase subunit alpha: PT015_08690; 2-oxoglutarate/2-oxoacid ferredoxin oxidoreductase subunit beta: PT015_08685.
4) Enzyme N6-(dihydrolipoyl)lysine <=> Enzyme N6-(lipoyl)lysine. Reaction R07618 (lpdA), as in step 6 of reaction sequence 3.

[Reaction sequence 53]
1) Phosphatidate <=> CDP-diacylglycerol. CTP + Phosphatidate <=> Diphosphate + CDP-diacylglycerol (R01799, EC 2.7.7.41). Catalysed by phosphatidate cytidylyltransferase: PT015_01930.
2) CDP-diacylglycerol <=> Phosphatidylserine. CDP-diacylglycerol + L-Serine <=> CMP + Phosphatidylserine (R01800, EC 2.7.8.8). Catalysed by CDP-diacylglycerol---serine O-phosphatidyltransferase: PT015_20740.
3) Phosphatidylserine <=> Phosphatidylethanolamine. Phosphatidylserine <=> Phosphatidylethanolamine + CO2 (R02055, EC 4.1.1.65). Catalysed by phosphatidylserine decarboxylase: PT015_20745.

[Reaction sequence 54]
1) D-Fructose 6-phosphate <=> D-Mannose 6-phosphate. D-Mannose 6-phosphate <=> D-Fructose 6-phosphate (R00772, EC 5.3.1.8). Catalysed by mannose-6-phosphate isomerase: manA (PT015_23860).
2) D-Mannose 6-phosphate <=> D-Mannose 1-phosphate (R01818, EC 5.4.2.8). Catalysed by phosphomannomutase: PT015_23540, PT015_23850.
3) D-Mannose 1-phosphate <=> GDP-mannose. GTP + D-Mannose 1-phosphate <=> Diphosphate + GDP-mannose (R00885, EC 2.7.7.13). Catalysed by mannose-1-phosphate guanylyltransferase: PT015_23815.

[Reaction sequence 55]
1) L-Serine <=> O-Acetyl-L-serine. L-Serine + Acetyl-CoA <=> O-Acetyl-L-serine + CoA (R00586, EC 2.3.1.30). Catalysed by serine O-acetyltransferase: cysE (PT015_07910).
2) O-Acetyl-L-serine + Hydrogen sulfide <=> L-Cysteine. O-Acetyl-L-serine + Hydrogen sulfide <=> L-Cysteine + Acetate (R00897, EC 2.5.1.47). Catalysed by cysteine synthase: cysK (PT015_07905).

[Reaction sequence 56]
1) Acetyl-CoA <=> Acetyl phosphate. Acetyl-CoA + Orthophosphate <=> CoA + Acetyl phosphate (R00230, EC 2.3.1.8). Catalysed by phosphate acetyltransferase: pta (PT015_20485).
2) Acetyl phosphate <=> Acetate. ATP + Acetate <=> ADP + Acetyl phosphate (R00315, EC 2.7.2.1). Catalysed by acetate kinase: PT015_20490.

[Reaction sequence 57]
1) UDP-glucose <=> UDP-glucuronate. UDP-glucose + H2O + 2 NAD+ <=> UDP-glucuronate + 2 NADH + 2 H+ (R00286, EC 1.1.1.22). Catalysed by UDPglucose 6-dehydrogenase: PT015_20085.
2) UDP-glucuronate <=> UDP-D-galacturonate (R01385, EC 5.1.3.6). Catalysed by UDP-glucuronate 4-epimerase: PT015_24465.

[Reaction sequence 58 (genes listed for only part of it)]
1) Acetyl-CoA <=> Malonyl-CoA. Reaction R00742 (PT015_24065, PT015_23650, PT015_07485), as in step 1 of reaction sequence 42.
2) Malonyl-CoA + Acyl-carrier protein <=> Malonyl-[acyl-carrier protein]. Reaction R01626 (PT015_07465, PT015_22155, PT015_08960), as in step 2 of reaction sequence 42.
3) Long-chain acyl-CoA + Malonyl-[acyl-carrier protein] => Long-chain 3-oxoacyl-[acyl-carrier protein]. Reaction R13257. No gene is listed for this step.
4) From the product of step 2: Long-chain acyl-[acyl-carrier protein] + Malonyl-[acyl-carrier protein] => Long-chain 3-oxoacyl-[acyl-carrier protein]. Long-chain acyl-[acyl-carrier protein] + Malonyl-[acyl-carrier protein] <=> Long-chain 3-oxoacyl-[acyl-carrier protein] + CO2 + Acyl-carrier protein (R13258, EC 2.3.1.293). Catalysed by meromycolic acid 3-oxoacyl-[acyl-carrier protein] synthase I: kasA (PT015_07475).
5) Long-chain 3-oxoacyl-[acyl-carrier protein] => Long-chain (3R)-3-hydroxyacyl-[acyl-carrier protein]. Long-chain (3R)-3-hydroxyacyl-[acyl-carrier protein] + NADP+ <=> Long-chain 3-oxoacyl-[acyl-carrier protein] + NADPH + H+ (R13259, EC 1.1.1.-). Catalysed by meromycolic acid 3-oxoacyl-[acyl-carrier protein] reductase: fabG1 (PT015_04140).
6) Long-chain (3R)-3-hydroxyacyl-[acyl-carrier protein] => Long-chain trans-2-enoyl-[acyl-carrier protein]. Long-chain (3R)-3-hydroxyacyl-[acyl-carrier protein] <=> Long-chain trans-2-enoyl-[acyl-carrier protein] + H2O (R13260, EC 4.2.1.-). Catalysed by meromycolic acid (3R)-3-hydroxyacyl-[acyl-carrier protein] dehydratase HadA: hadA (PT015_22070); meromycolic acid (3R)-3-hydroxyacyl-[acyl-carrier protein] dehydratase HadB: hadB (PT015_22075).
7) Long-chain trans-2-enoyl-[acyl-carrier protein] => Long-chain acyl-[acyl-carrier protein]. Long-chain acyl-[acyl-carrier protein] + NAD+ <=> Long-chain trans-2-enoyl-[acyl-carrier protein] + NADH + H+ (R13261, EC 1.3.1.118). Catalysed by meromycolic acid enoyl-[acyl-carrier protein] reductase: inhA (PT015_04145).
8) From the product of step 2: Very-long-chain acyl-[acyl-carrier protein] + Malonyl-[acyl-carrier protein] => Very-long-chain 3-oxoacyl-[acyl-carrier protein]. Very-long-chain acyl-[acyl-carrier protein] + Malonyl-[acyl-carrier protein] <=> Very-long-chain 3-oxoacyl-[acyl-carrier protein] + CO2 + Acyl-carrier protein (R13262, EC 2.3.1.293). Catalysed by meromycolic acid 3-oxoacyl-[acyl-carrier protein] synthase I: kasA.
9) Very-long-chain 3-oxoacyl-[acyl-carrier protein] => Very-long-chain (3R)-3-hydroxyacyl-[acyl-carrier protein]. Very-long-chain (3R)-3-hydroxyacyl-[acyl-carrier protein] + NADP+ <=> Very-long-chain 3-oxoacyl-[acyl-carrier protein] + NADPH + H+ (R13263, EC 1.1.1.-). Catalysed by meromycolic acid 3-oxoacyl-[acyl-carrier protein] reductase: fabG1.
10) Very-long-chain (3R)-3-hydroxyacyl-[acyl-carrier protein] => Very-long-chain trans-2-enoyl-[acyl-carrier protein]. Very-long-chain (3R)-3-hydroxyacyl-[acyl-carrier protein] <=> Very-long-chain trans-2-enoyl-[acyl-carrier protein] + H2O (R13264, EC 4.2.1.-). Catalysed by meromycolic acid (3R)-3-hydroxyacyl-[acyl-carrier protein] dehydratase HadA: hadA; meromycolic acid (3R)-3-hydroxyacyl-[acyl-carrier protein] dehydratase HadB: hadB.
11) Very-long-chain trans-2-enoyl-[acyl-carrier protein] => Very-long-chain acyl-[acyl-carrier protein]. Very-long-chain acyl-[acyl-carrier protein] + NAD+ <=> Very-long-chain trans-2-enoyl-[acyl-carrier protein] + NADH + H+ (R13265, EC 1.3.1.118). Catalysed by meromycolic acid enoyl-[acyl-carrier protein] reductase: inhA.
12) From the product of step 2: Ultra-long-chain mono-unsaturated acyl-[acyl-carrier protein] + Malonyl-[acyl-carrier protein] <=> Ultra-long-chain mono-unsaturated 3-oxo-fatty acyl-[acyl-carrier protein]. Ultra-long-chain mono-unsaturated acyl-[acyl-carrier protein] + Malonyl-[acyl-carrier protein] <=> Ultra-long-chain mono-unsaturated 3-oxo-fatty acyl-[acyl-carrier protein] + CO2 + Acyl-carrier protein (R13266, EC 2.3.1.293). Catalysed by meromycolic acid 3-oxoacyl-[acyl-carrier protein] synthase I: kasA.
13) Ultra-long-chain mono-unsaturated 3-oxo-fatty acyl-[acyl-carrier protein] <=> Ultra-long-chain mono-unsaturated (3R)-3-hydroxyacyl-[acyl-carrier protein]. Ultra-long-chain mono-unsaturated (3R)-3-hydroxyacyl-[acyl-carrier protein] + NADP+ <=> Ultra-long-chain mono-unsaturated 3-oxo-fatty acyl-[acyl-carrier protein] + NADPH + H+ (R13267, EC 1.1.1.-). Catalysed by meromycolic acid 3-oxoacyl-[acyl-carrier protein] reductase: fabG1.
14) Ultra-long-chain mono-unsaturated (3R)-3-hydroxyacyl-[acyl-carrier protein] <=> Ultra-long-chain mono-unsaturated trans-2-enoyl-[acyl-carrier protein]. Ultra-long-chain mono-unsaturated (3R)-3-hydroxyacyl-[acyl-carrier protein] <=> Ultra-long-chain mono-unsaturated trans-2-enoyl-[acyl-carrier protein] + H2O (R13268, EC 4.2.1.-). Catalysed by meromycolic acid (3R)-3-hydroxyacyl-[acyl-carrier protein] dehydratase HadA: hadA; meromycolic acid (3R)-3-hydroxyacyl-[acyl-carrier protein] dehydratase HadB: hadB.
15) Ultra-long-chain mono-unsaturated trans-2-enoyl-[acyl-carrier protein] <=> Ultra-long-chain mono-unsaturated acyl-[acyl-carrier protein]. Ultra-long-chain mono-unsaturated acyl-[acyl-carrier protein] + NAD+ <=> Ultra-long-chain mono-unsaturated trans-2-enoyl-[acyl-carrier protein] + NADH + H+ (R13269, EC 1.3.1.118). Catalysed by meromycolic acid enoyl-[acyl-carrier protein] reductase: inhA.
16) From the product of step 2: Ultra-long-chain di-unsaturated acyl-[acyl-carrier protein] + Malonyl-[acyl-carrier protein] <=> Ultra-long-chain di-unsaturated 3-oxo-fatty acyl-[acyl-carrier protein]. Ultra-long-chain di-unsaturated acyl-[acyl-carrier protein] + Malonyl-[acyl-carrier protein] <=> Ultra-long-chain di-unsaturated 3-oxo-fatty acyl-[acyl-carrier protein] + CO2 + Acyl-carrier protein (R13270, EC 2.3.1.294). Catalysed by meromycolic acid 3-oxoacyl-[acyl-carrier protein] synthase II: kasB (PT015_07480), PT015_20985.
17) Ultra-long-chain di-unsaturated 3-oxo-fatty acyl-[acyl-carrier protein] <=> Ultra-long-chain di-unsaturated (3R)-3-hydroxyacyl-[acyl-carrier protein]. Ultra-long-chain di-unsaturated (3R)-3-hydroxyacyl-[acyl-carrier protein] + NADP+ <=> Ultra-long-chain di-unsaturated 3-oxo-fatty acyl-[acyl-carrier protein] + NADPH + H+ (R13271, EC 1.1.1.-). Catalysed by meromycolic acid 3-oxoacyl-[acyl-carrier protein] reductase: fabG1.
18) Ultra-long-chain di-unsaturated (3R)-3-hydroxyacyl-[acyl-carrier protein] <=> Ultra-long-chain di-unsaturated trans-2-enoyl-[acyl-carrier protein]. Ultra-long-chain di-unsaturated (3R)-3-hydroxyacyl-[acyl-carrier protein] <=> Ultra-long-chain di-unsaturated trans-2-enoyl-[acyl-carrier protein] + H2O (R13272, EC 4.2.1.-). Catalysed by meromycolic acid (3R)-3-hydroxyacyl-[acyl-carrier protein] dehydratase HadB: hadB; meromycolic acid (3R)-3-hydroxyacyl-[acyl-carrier protein] dehydratase HadC: hadC (PT015_22080); meromycolic acid (3R)-3-hydroxyacyl-[acyl-carrier protein] dehydratase HadD: PT015_21180.
19) Ultra-long-chain di-unsaturated trans-2-enoyl-[acyl-carrier protein] <=> Ultra-long-chain di-unsaturated acyl-[acyl-carrier protein]. Ultra-long-chain di-unsaturated acyl-[acyl-carrier protein] + NAD+ <=> Ultra-long-chain di-unsaturated trans-2-enoyl-[acyl-carrier protein] + NADH + H+ (R13273, EC 1.3.1.118). Catalysed by meromycolic acid enoyl-[acyl-carrier protein] reductase: inhA.

[Reaction sequence 59 (genes listed for only part of it)]
1) Acetyl-CoA <=> Pyruvate. Reaction R01196 (PT015_08690, PT015_08685), as in the alternative to steps 1-3 of reaction sequence 52.
2) Pyruvate <=> Phosphoenolpyruvate. ATP + Pyruvate + Orthophosphate <=> AMP + Phosphoenolpyruvate + Diphosphate (R00206, EC 2.7.9.1). Catalysed by pyruvate, orthophosphate dikinase: PT015_11595.
3) Phosphoenolpyruvate <=> Oxaloacetate. Orthophosphate + Oxaloacetate <=> H2O + Phosphoenolpyruvate + CO2 (R00345, EC 4.1.1.31). Catalysed by phosphoenolpyruvate carboxylase: ppc (PT015_03895).
Alternative to steps 2-3: Pyruvate <=> Oxaloacetate. ATP + Pyruvate + HCO3- <=> ADP + Orthophosphate + Oxaloacetate (R00344, EC 6.4.1.1). Catalysed by pyruvate carboxylase: PT015_01625, PT015_11560.
4) Oxaloacetate <=> (S)-Malate. Reaction R00342 (PT015_10875), as in step 10 of reaction sequence 3.
5) (S)-Malate <=> Fumarate. Reaction R01082 (PT015_11800), as in step 9 of reaction sequence 3.
6) Fumarate <=> Succinate. Reaction R02164 (PT015_19640, sdhA, PT015_19635, PT015_23465, sdhC, PT015_23475), as in step 8 of reaction sequence 3.
7) Succinate <=> Succinyl-CoA. Reaction R00405 (sucD, sucC), as in step 7 of reaction sequence 3.
8) Succinyl-CoA <=> 2-Oxoglutarate. Reaction R01197 (PT015_08690, PT015_08685), as in the alternative to steps 4-5 of reaction sequence 3.
9) 2-Oxoglutarate <=> Isocitrate. Reaction R00267 (PT015_23365), as in step 3 of reaction sequence 3.
10) Isocitrate <=> cis-Aconitate. Reaction R01900 (PT015_03715, acnA), as in step 2 of reaction sequence 3.
11) cis-Aconitate <=> Citrate. Reaction R01325 (PT015_03715, acnA), as in step 2 of reaction sequence 3.
12) Citrate <=> (3S)-Citryl-CoA. Reaction R01322. No gene is listed for this step.
13) (3S)-Citryl-CoA <=> Oxaloacetate + Acetyl-CoA. Reaction R00354. No gene is listed for this step.

[Reaction sequence 60 (genes listed for only part of it)]
1) GTP <=> Formamidopyrimidine nucleoside triphosphate. GTP + H2O <=> Formamidopyrimidine nucleoside triphosphate (R00428, EC 3.5.4.16). Catalysed by GTP cyclohydrolase IA: folE (PT015_15790).
2) Formamidopyrimidine nucleoside triphosphate <=> 2,5-Diaminopyrimidine nucleoside triphosphate. Formamidopyrimidine nucleoside triphosphate + H2O <=> 2,5-Diaminopyrimidine nucleoside triphosphate + Formate (R05046, EC 3.5.4.16). Catalysed by GTP cyclohydrolase IA: folE.
3) 2,5-Diaminopyrimidine nucleoside triphosphate <=> 2,5-Diamino-6-(5'-triphosphoryl-3',4'-trihydroxy-2'-oxopentyl)-amino-4-oxopyrimidine (R05048, EC 3.5.4.16). Catalysed by GTP cyclohydrolase IA: folE.
4) 2,5-Diamino-6-(5'-triphosphoryl-3',4'-trihydroxy-2'-oxopentyl)-amino-4-oxopyrimidine <=> 7,8-Dihydroneopterin 3'-triphosphate. 7,8-Dihydroneopterin 3'-triphosphate + H2O <=> 2,5-Diamino-6-(5'-triphosphoryl-3',4'-trihydroxy-2'-oxopentyl)-amino-4-oxopyrimidine (R04639, EC 3.5.4.16). Catalysed by GTP cyclohydrolase IA: folE.
5) 7,8-Dihydroneopterin 3'-triphosphate <=> Dihydroneopterin phosphate. Reaction R04638. No gene is listed for this step.
6) Dihydroneopterin phosphate <=> 7,8-Dihydroneopterin. Reaction R04621. No gene is listed for this step.
7) 7,8-Dihydroneopterin <=> 6-(Hydroxymethyl)-7,8-dihydropterin. 7,8-Dihydroneopterin <=> Glycolaldehyde + 6-(Hydroxymethyl)-7,8-dihydropterin (R03504, EC 4.1.2.25). Catalysed by 7,8-dihydroneopterin aldolase/epimerase/oxygenase: folB (PT015_15780).
8) 6-(Hydroxymethyl)-7,8-dihydropterin <=> 6-Hydroxymethyl-7,8-dihydropterin diphosphate. ATP + 6-(Hydroxymethyl)-7,8-dihydropterin <=> AMP + 6-Hydroxymethyl-7,8-dihydropterin diphosphate (R03503, EC 2.7.6.3). Catalysed by 2-amino-4-hydroxy-6-hydroxymethyldihydropteridine diphosphokinase: folK (PT015_15775).
9) From the product of step 7: 6-(Hydroxymethyl)-7,8-dihydropterin <=> Dihydropteroate. 6-(Hydroxymethyl)-7,8-dihydropterin + 4-Aminobenzoate <=> Dihydropteroate + H2O (R03066, EC 2.5.1.15). Catalysed by dihydropteroate synthase: folP (PT015_11030), folP (PT015_15785).
10) From the product of step 8: 6-Hydroxymethyl-7,8-dihydropterin diphosphate <=> Dihydropteroate. 6-Hydroxymethyl-7,8-dihydropterin diphosphate + 4-Aminobenzoate <=> Diphosphate + Dihydropteroate (R03067, EC 2.5.1.15). Catalysed by dihydropteroate synthase: folP.
11) Dihydropteroate <=> Dihydrofolate. ATP + Dihydropteroate + L-Glutamate <=> ADP + Orthophosphate + Dihydrofolate (R02237, EC 6.3.2.12, 6.3.2.17). Catalysed by dihydrofolate synthase / folylpolyglutamate synthase: PT015_08650.
12) Dihydrofolate <=> Tetrahydrofolate. Tetrahydrofolate + NAD+ <=> Dihydrofolate + NADH + H+ (R00936, EC 1.5.1.3). Catalysed by dihydrofolate reductase: PT015_02400. Alternatively: Tetrahydrofolate + NADP+ <=> Dihydrofolate + NADPH + H+ (R00939, EC 1.5.1.3). Catalysed by dihydrofolate reductase: PT015_02400.

[Reaction sequence 61]
1) Uroporphyrinogen III <=> Precorrin 2. Reaction R03194 (cobA, PT015_21245), as in step 6 of reaction sequence 15.
2) Precorrin 2 <=> Precorrin 3A. S-Adenosyl-L-methionine + Precorrin 2 <=> S-Adenosyl-L-homocysteine + Precorrin 3A + H+ (R03948, EC 2.1.1.130). Catalysed by precorrin-2 C20-methyltransferase / precorrin-3B C17-methyltransferase: cobJ (PT015_08295).
3) Precorrin 3A <=> Precorrin 3B. Precorrin 3A + Oxygen + NADH + H+ <=> Precorrin 3B + NAD+ + H2O (R05217, EC 1.14.13.83). Catalysed by precorrin-3B synthase: PT015_08305.
4) Precorrin 3B <=> Precorrin 4. S-Adenosyl-L-methionine + Precorrin 3B <=> S-Adenosyl-L-homocysteine + Precorrin 4 (R05180, EC 2.1.1.131). Catalysed by precorrin-2 C20-methyltransferase / precorrin-3B C17-methyltransferase: cobJ.
5) Precorrin 4 <=> Precorrin 5. S-Adenosyl-L-methionine + Precorrin 4 <=> S-Adenosyl-L-homocysteine + Precorrin 5 (R05181, EC 2.1.1.133). Catalysed by precorrin-4/cobalt-precorrin-4 C11-methyltransferase: cobM (PT015_08290).
6) Precorrin 5 <=> Precorrin 6X. Precorrin 6X + Acetate + S-Adenosyl-L-homocysteine <=> Precorrin 5 + S-Adenosyl-L-methionine + H2O (R05219, EC 2.1.1.152). Catalysed by precorrin-6A synthase: cobF (PT015_08260).
7) Precorrin 6X <=> Precorrin 6Y. Precorrin 6Y + NADP+ <=> Precorrin 6X + NADPH + H+ (R05150, EC 1.3.1.54). Catalysed by precorrin-6A/cobalt-precorrin-6A reductase: PT015_08265.
8) Precorrin 6Y <=> Precorrin 8X. 2 S-Adenosyl-L-methionine + Precorrin 6Y <=> 2 S-Adenosyl-L-homocysteine + Precorrin 8X + CO2 (R05149, EC 2.1.1.132). Catalysed by precorrin-6B C5,15-methyltransferase / cobalt-precorrin-6B C5,C15-methyltransferase: cbiE (PT015_08285).
9) Precorrin 8X <=> Hydrogenobyrinate (R05177, EC 5.4.99.61). Catalysed by precorrin-8X/cobalt-precorrin-8 methylmutase: PT015_08300.
10) Hydrogenobyrinate <=> Hydrogenobyrinate a,c diamide. Hydrogenobyrinate + 2 L-Glutamine + 2 ATP + 2 H2O <=> Hydrogenobyrinate a,c diamide + 2 Orthophosphate + 2 L-Glutamate + 2 ADP (R05224, EC 6.3.5.9). Catalysed by cobyrinic acid a,c-diamide synthase: PT015_08270.
11) Hydrogenobyrinate a,c diamide <=> Cob(II)yrinate a,c diamide. Hydrogenobyrinate a,c diamide + Cobalt ion + ATP + H2O <=> Cob(II)yrinate a,c diamide + Orthophosphate + ADP + H+ (R05227, EC 6.6.1.2). Catalysed by cobaltochelatase CobN: cobN (PT015_08255).

[Reaction sequence 62 (genes listed for only part of it)]
1) L-Aspartate <=> 4-Phospho-L-aspartate. Reaction R00480 (PT015_16335), as in step 1 of reaction sequence 9.
2) 4-Phospho-L-aspartate <=> L-Aspartate 4-semialdehyde. Reaction R02291 (PT015_16330), as in step 2 of reaction sequence 9.
3) L-Aspartate 4-semialdehyde <=> L-Homoserine. Reaction R01773 (PT015_10345), as in step 3 of reaction sequence 21. Alternatively: Reaction R01775 (PT015_10345), as in step 3 of reaction sequence 21.
4) L-Homoserine <=> O-Succinyl-L-homoserine. Succinyl-CoA + L-Homoserine <=> CoA + O-Succinyl-L-homoserine (R01777, EC 2.3.1.46). Catalysed by homoserine O-acetyltransferase/O-succinyltransferase: PT015_23355.
5) O-Succinyl-L-homoserine <=> L-Cystathionine. O-Succinyl-L-homoserine + L-Cysteine <=> L-Cystathionine + Succinate (R03260, EC 2.5.1.48). Catalysed by cystathionine gamma-synthase: PT015_11905.
6) From the product of step 3: L-Homoserine <=> O-Phospho-L-homoserine. Reaction R01771 (thrB), as in step 4 of reaction sequence 21.
7) O-Phospho-L-homoserine <=> L-Cystathionine. Reaction R13363. No gene is listed for this step.
8) L-Cystathionine <=> L-Homocysteine. Reaction R01286. No gene is listed for this step.
9) L-Homocysteine <=> L-Methionine. 5-Methyltetrahydrofolate + L-Homocysteine <=> Tetrahydrofolate + L-Methionine (R00946, EC 2.1.1.13). Catalysed by 5-methyltetrahydrofolate--homocysteine methyltransferase: metH (PT015_06765). Alternatively: 5-Methyltetrahydropteroyltri-L-glutamate + L-Homocysteine <=> Tetrahydropteroyltri-L-glutamate + L-Methionine (R04405, EC 2.1.1.14). Catalysed by 5-methyltetrahydropteroyltriglutamate--homocysteine methyltransferase: metE (PT015_11440).

[Reaction sequence 63 (genes listed for only part of it)]
1) L-Glutamate <=> L-Glutamyl-tRNA(Glu). tRNA(Glu) + L-Glutamate + ATP <=> L-Glutamyl-tRNA(Glu) + Diphosphate + AMP (R05578, EC 6.1.1.17). Catalysed by glutamyl-tRNA synthetase: PT015_00540.
2) L-Glutamyl-tRNA(Glu) <=> (S)-4-Amino-5-oxopentanoate. Reaction R04109 (PT015_21235), as in step 1 of reaction sequence 13.
3) (S)-4-Amino-5-oxopentanoate <=> 5-Aminolevulinate. Reaction R02272 (hemL), as in step 2 of reaction sequence 13.
4) 5-Aminolevulinate <=> Porphobilinogen. Reaction R00036 (hemB), as in step 3 of reaction sequence 13.
5) Porphobilinogen <=> Hydroxymethylbilane. Reaction R00084 (hemC), as in step 4 of reaction sequence 13.
6) Hydroxymethylbilane <=> Uroporphyrinogen III. Reaction R03165 (PT015_04365, PT015_21245), as in step 5 of reaction sequence 13.
7) Uroporphyrinogen III <=> Coproporphyrinogen III. Reaction R03197 (hemE), as in step 6 of reaction sequence 13.
8) Coproporphyrinogen III <=> Protoporphyrinogen IX. Reaction R03220 or R06895. No gene is listed for this step.
9) Protoporphyrinogen IX <=> Protoporphyrin. Protoporphyrinogen IX + 3 Oxygen <=> Protoporphyrin + 3 Hydrogen peroxide (R03222, EC 1.3.3.4). Catalysed by protoporphyrinogen/coproporphyrinogen III oxidase: PT015_02845.
10) Protoporphyrin <=> Heme. Protoporphyrin + Fe2+ <=> Heme + 2 H+ (R00310, EC 4.98.1.1). Catalysed by protoporphyrin/coproporphyrin ferrochelatase: PT015_04150.

[Reaction sequence 64 (genes listed for only part of it)]
1) GTP <=> 2,5-Diamino-6-(5-phospho-D-ribosylamino)pyrimidin-4(3H)-one. GTP + 4 H2O <=> Formate + 2,5-Diamino-6-(5-phospho-D-ribosylamino)pyrimidin-4(3H)-one + 2 Orthophosphate (R00425, EC 3.5.4.25). Catalysed by 3,4-dihydroxy 2-butanone 4-phosphate synthase / GTP cyclohydrolase II: PT015_03825.
2) 2,5-Diamino-6-(5-phospho-D-ribosylamino)pyrimidin-4(3H)-one <=> 5-Amino-6-(5'-phosphoribosylamino)uracil. 2,5-Diamino-6-(5-phospho-D-ribosylamino)pyrimidin-4(3H)-one + H2O <=> 5-Amino-6-(5'-phosphoribosylamino)uracil + Ammonia (R03459, EC 3.5.4.26). Catalysed by diaminohydroxyphosphoribosylaminopyrimidine deaminase / 5-amino-6-(5-phosphoribosylamino)uracil reductase: ribD (PT015_03740).
3) 5-Amino-6-(5'-phosphoribosylamino)uracil <=> 5-Amino-6-(5'-phospho-D-ribitylamino)uracil. 5-Amino-6-(5'-phospho-D-ribitylamino)uracil + NADP+ <=> 5-Amino-6-(5'-phosphoribosylamino)uracil + NADPH + H+ (R03458, EC 1.1.1.193). Catalysed by diaminohydroxyphosphoribosylaminopyrimidine deaminase / 5-amino-6-(5-phosphoribosylamino)uracil reductase: ribD.
4) 5-Amino-6-(5'-phospho-D-ribitylamino)uracil <=> 5-Amino-6-(1-D-ribitylamino)uracil. Reaction R07280. No gene is listed for this step.
5) New starting compound: D-Ribulose 5-phosphate <=> L-3,4-Dihydroxybutan-2-one 4-phosphate. D-Ribulose 5-phosphate <=> L-3,4-Dihydroxybutan-2-one 4-phosphate + Formate (R07281, EC 4.1.99.12). Catalysed by 3,4-dihydroxy 2-butanone 4-phosphate synthase / GTP cyclohydrolase II: PT015_03825.
6) 5-Amino-6-(1-D-ribitylamino)uracil + L-3,4-Dihydroxybutan-2-one 4-phosphate <=> 6,7-Dimethyl-8-(D-ribityl)lumazine. 5-Amino-6-(1-D-ribitylamino)uracil + L-3,4-Dihydroxybutan-2-one 4-phosphate <=> 6,7-Dimethyl-8-(D-ribityl)lumazine + 2 H2O + Orthophosphate (R04457, EC 2.5.1.78). Catalysed by 6,7-dimethyl-8-ribityllumazine synthase: ribH (PT015_03830).
7) 6,7-Dimethyl-8-(D-ribityl)lumazine <=> Riboflavin. 2 6,7-Dimethyl-8-(D-ribityl)lumazine <=> Riboflavin + 5-Amino-6-(1-D-ribitylamino)uracil (R00066, EC 2.5.1.9). Catalysed by riboflavin synthase: PT015_03810.
8) Riboflavin <=> FMN. ATP + Riboflavin <=> ADP + FMN (R00549, EC 2.7.1.26). Catalysed by riboflavin kinase / FMN adenylyltransferase: PT015_02225.
9) FMN <=> FAD. ATP + FMN <=> Diphosphate + FAD (R00161, EC 2.7.7.2). Catalysed by riboflavin kinase / FMN adenylyltransferase: PT015_02225.

[Reaction sequence 65 (genes listed for only part of it)]
1) Chorismate <=> Isochorismate (R01717, EC 5.4.4.2). Catalysed by isochorismate synthase: PT015_24095.
2) Isochorismate <=> 2-Succinyl-5-enolpyruvyl-6-hydroxy-3-cyclohexene-1-carboxylate. Isochorismate + 2-Oxoglutarate <=> 2-Succinyl-5-enolpyruvyl-6-hydroxy-3-cyclohexene-1-carboxylate + CO2 (R08165, EC 2.2.1.9). Catalysed by 2-succinyl-5-enolpyruvyl-6-hydroxy-3-cyclohexene-1-carboxylate synthase: menD (PT015_21480).
3) 2-Succinyl-5-enolpyruvyl-6-hydroxy-3-cyclohexene-1-carboxylate <=> (1R,6R)-6-Hydroxy-2-succinylcyclohexa-2,4-diene-1-carboxylate. Reaction R08166. No gene is listed for this step.
4) (1R,6R)-6-Hydroxy-2-succinylcyclohexa-2,4-diene-1-carboxylate <=> 2-Succinylbenzoate. 2-Succinylbenzoate + H2O <=> (1R,6R)-6-Hydroxy-2-succinylcyclohexa-2,4-diene-1-carboxylate (R04031, EC 4.2.1.113). Catalysed by o-succinylbenzoate synthase: PT015_21455.
5) 2-Succinylbenzoate <=> 2-Succinylbenzoyl-CoA. ATP + 2-Succinylbenzoate + CoA <=> AMP + Diphosphate + 2-Succinylbenzoyl-CoA (R04030, EC 6.2.1.26). Catalysed by o-succinylbenzoate---CoA ligase: menE (PT015_21390).
6) 2-Succinylbenzoyl-CoA <=> 1,4-Dihydroxy-2-naphthoyl-CoA. 2-Succinylbenzoyl-CoA <=> 1,4-Dihydroxy-2-naphthoyl-CoA + H2O (R07263, EC 4.1.3.36). Catalysed by naphthoate synthase: PT015_21420.
7) 1,4-Dihydroxy-2-naphthoyl-CoA <=> 1,4-Dihydroxy-2-naphthoate. 1,4-Dihydroxy-2-naphthoyl-CoA + H2O <=> 1,4-Dihydroxy-2-naphthoate + CoA (R07262, EC 3.1.2.28). Catalysed by 1,4-dihydroxy-2-naphthoyl-CoA hydrolase: PT015_05770.
8) 1,4-Dihydroxy-2-naphthoate + all-trans-Polyprenyl diphosphate <=> Demethylmenaquinol. all-trans-Polyprenyl diphosphate + 1,4-Dihydroxy-2-naphthoate <=> Demethylmenaquinol + Diphosphate + CO2 (R10757, EC 2.5.1.74). Catalysed by 1,4-dihydroxy-2-naphthoate polyprenyltransferase: PT015_21000, PT015_21375.
9) Demethylmenaquinol <=> Menaquinol. Demethylmenaquinol + S-Adenosyl-L-methionine <=> Menaquinol + S-Adenosyl-L-homocysteine (R09736, EC 2.1.1.163). Catalysed by demethylmenaquinone methyltransferase / 2-methoxy-6-polyprenyl-1,4-benzoquinol methylase: PT015_06355, PT015_21505.

[Reaction sequence 66]
1) Chorismate <=> Anthranilate. Chorismate + Ammonia <=> Anthranilate + Pyruvate + H2O (R00985, EC 4.1.3.27). Catalysed by anthranilate synthase component I: PT015_04715. Alternatively: Chorismate + L-Glutamine <=> Anthranilate + Pyruvate + L-Glutamate (R00986, EC 4.1.3.27). Catalysed by anthranilate synthase component I: PT015_04715.
2) Anthranilate <=> N-(5-Phospho-D-ribosyl)anthranilate. N-(5-Phospho-D-ribosyl)anthranilate + Diphosphate <=> Anthranilate + 5-Phospho-alpha-D-ribose 1-diphosphate (R01073, EC 2.4.2.18). Catalysed by anthranilate phosphoribosyltransferase: trpD (PT015_07105).
3) N-(5-Phospho-D-ribosyl)anthranilate <=> 1-(2-Carboxyphenylamino)-1-deoxy-D-ribulose 5-phosphate (R03509, EC 5.3.1.24). Catalysed by phosphoribosyl isomerase A: priA.
4) 1-(2-Carboxyphenylamino)-1-deoxy-D-ribulose 5-phosphate <=> Indoleglycerol phosphate. 1-(2-Carboxyphenylamino)-1-deoxy-D-ribulose 5-phosphate <=> Indoleglycerol phosphate + CO2 + H2O (R03508, EC 4.1.1.48). Catalysed by indole-3-glycerol phosphate synthase: trpC (PT015_04725).
5) Indoleglycerol phosphate <=> L-Tryptophan. L-Serine + Indoleglycerol phosphate <=> L-Tryptophan + D-Glyceraldehyde 3-phosphate + H2O (R02722, EC 4.2.1.20). Catalysed by tryptophan synthase alpha chain: trpA (PT015_04735); tryptophan synthase beta chain: trpB (PT015_04730).

[Reaction sequence 67]
1) L-Glutamine <=> Carbamoyl phosphate. Reaction R00575 (carB, carA), as in step 2 of reaction sequence 23.
2) Carbamoyl phosphate <=> N-Carbamoyl-L-aspartate. Carbamoyl phosphate + L-Aspartate <=> Orthophosphate + N-Carbamoyl-L-aspartate (R01397, EC 2.1.3.2). Catalysed by aspartate carbamoyltransferase catalytic subunit: PT015_03630.
3) N-Carbamoyl-L-aspartate <=> (S)-Dihydroorotate. (S)-Dihydroorotate + H2O <=> N-Carbamoyl-L-aspartate (R01993, EC 3.5.2.3). Catalysed by dihydroorotase: PT015_03635.
4) (S)-Dihydroorotate <=> Orotate. (S)-Dihydroorotate + Quinone <=> Orotate + Hydroquinone (R01868, EC 1.3.5.2). Catalysed by dihydroorotate dehydrogenase: PT015_06835.
5) Orotate + 5-Phospho-alpha-D-ribose 1-diphosphate <=> Orotidine 5'-phosphate. Orotidine 5'-phosphate + Diphosphate <=> Orotate + 5-Phospho-alpha-D-ribose 1-diphosphate (R01870, EC 2.4.2.10). Catalysed by orotate phosphoribosyltransferase: pyrE (PT015_20255).
6) Orotidine 5'-phosphate <=> UMP. Orotidine 5'-phosphate <=> UMP + CO2 (R00965, EC 4.1.1.23). Catalysed by orotidine-5'-phosphate decarboxylase: pyrF (PT015_03655).

The pathway described above: Metabolic pathways - Candidatus Mycobacterium wuenschmannii
KEGG pathway mwu01100
